Other Amino Acid Metabolism in Rhizobium leguminosarum bv trifolii WSM2304
Subsystem of EMBL GEMs Rhizobium leguminosarum bv trifolii WSM2304, a genome-scale metabolic model of Rhizobium leguminosarum bv trifolii WSM2304. It holds 3 reactions and 4 genes.
The model file names no subsystems; reactions are grouped by the subsystem or pathway that their identifiers have in BiGG, VMH, KEGG or MetaCyc, so a group may be only a fragment of its pathway.

1. Choline dehydrogenase, EC 1.1.1.1
   Choline + Nicotinamide adenine dinucleotide => Betaine aldehyde + H+ + Nicotinamide adenine dinucleotide - reduced  (cytosol)
   Genes: WP_012556953.1 or WP_012559769.1

2. D amino acid oxidase, EC 1.4.3.3
   D-Alanine + H2O + O2 => Hydrogen peroxide + Ammonium + Pyruvate  (cytosol)
   Genes: WP_012558592.1

3. G glutamyltransferase, EC 2.3.2.2
   L-Alanine + Reduced glutathione => Cys-Gly + 5 L Glutamyl L alanine  (cytosol)
   Genes: WP_012558896.1